One subsystem of AGORA2 Staphylococcus lugdunensis M23590, a genome-scale metabolic model of Staphylococcus lugdunensis M23590, version 2.01: 11 reactions and 18 genes.

1. D-Arabinonate hydro-lyase
   D-Arabinonate <=> 2-Dehydro-3-deoxy-D-xylonate + Water  (cytosol)
   Genes: WP_002460232.1

2. L-arabinitol:NADP oxidoreductase, EC 1.1.1.21
   L-arabinitol + Nicotinamide adenine dinucleotide phosphate <=> L-arabinose + proton + Nicotinamide adenine dinucleotide phosphate - reduced  (cytosol)
   Genes: HMPREF0790_RS05180 or HMPREF0790_RS00370

3. L-arabinose isomerase, EC 5.3.1.4
   L-arabinose <=> L-Ribulose  (cytosol)
   Genes: WP_002460733.1 or HMPREF0790_RS08985 or WP_037543586.1

4. 2-dehydro-3-deoxygluconokinase, EC 2.7.1.178, 2.7.1.45
   2-Dehydro-3-deoxy-D-gluconate + ATP => 2-Dehydro-3-deoxy-D-gluconate 6-phosphate + ADP + proton  (cytosol)
   Genes: HMPREF0790_RS09520 or HMPREF0790_RS10830

5. D ribose aldose ketose isomerase
   D-ribose <=> D-ribulose  (cytosol)
   Genes: WP_002459112.1 or HMPREF0790_RS01925

6. L-Galactono-1,4-lactone:oxygen 3-oxidoreductase
   L-Galactono-1,4-lactone + O2 <=> L-ascorbate + Hydrogen peroxide + proton  (cytosol)
   Genes: WP_002458781.1

7. D-Galactono-1,4-lactone hydroxyacylhydrolase
   gamma-D-Galactonolactone + Water <=> D-Galactonate + proton  (cytosol)
   Genes: pth [WP_002461471.1]

8. ATP:D-galacturonate 1-phosphotransferase
   ATP + D-Galacturonate <=> ADP + D-Galacturonate 1-phosphate  (cytosol)
   Genes: udk [WP_002458952.1]

9. L-ribulose-5-phosphate 3-epimerase, EC 5.1.3.22, 5.-.-.-
   L-Ribulose 5-phosphate <=> L-Xylulose 5-phosphate  (cytosol)
   Genes: 525377.3.615_38.peg

10. L-ribulose-phosphate 4-epimerase, EC 5.1.3.4
   L-Ribulose 5-phosphate <=> D-xylulose 5-phosphate(2-)  (cytosol)
   Genes: AL499_RS02025 [WP_002459178.1] or HMPREF0790_RS02235

11. xylose isomerase, EC 5.3.1.5
   aldehydo-D-xylose <=> D-xylulose  (cytosol)
   Genes: WP_002459539.1 or HMPREF0790_RS04005

Genes: WP_002460232.1, HMPREF0790_RS05180, HMPREF0790_RS00370, WP_002460733.1, HMPREF0790_RS08985, WP_037543586.1, HMPREF0790_RS09520, HMPREF0790_RS10830, WP_002459112.1, HMPREF0790_RS01925, WP_002458781.1, pth, udk, 525377.3.615_38.peg, AL499_RS02025, HMPREF0790_RS02235, WP_002459539.1, HMPREF0790_RS04005

Subsystem: Pentose and glucuronate interconversions